Pentose phosphate pathway in an organism or community that the file does not name
Subsystem of panAcinetobacter_pittii (opencobra/cobratoolbox), a genome-scale metabolic model of an organism or community that the file does not name. It holds 17 reactions and 17 genes.

reaction | equation | compartment | EC | gene rule | PMID
DRBK: Deoxyribokinase | ATP + 2-deoxy-D-ribose => 2-deoxy-D-ribose 5-phosphate(2-) + ADP + H+ | cytosol | 2.7.1.15 | g.3519.peg.168 | -
r0570: 2-Deoxy-D-Ribose 1-Phosphate 1, 5-Phosphomutase Ec:5.4.2.7 | 2-Deoxy-D-ribose 1-phosphate <=> 2-deoxy-D-ribose 5-phosphate(2-) | cytosol | - | g.3519.peg.344 or g.3519.peg.461 | -
FBA3: Sedoheptulose 1,7-bisphosphate D-glyceraldehyde-3-phosphate-lyase | Sedoheptulose 1,7-bisphosphate <=> Dihydroxyacetone phosphate + D-Erythrose 4-phosphate | cytosol | 4.1.2, 4.1.2.13 | g.3519.peg.3574 | -
TALA: Transaldolase | Glyceraldehyde 3-phosphate + Sedoheptulose 7-phosphate <=> D-Erythrose 4-phosphate + D-Fructose 6-phosphate | cytosol | 2.2.1.2 | 871585.3.peg.1532 | -
TKT2: Transketolase | D-Erythrose 4-phosphate + D-xylulose 5-phosphate(2-) <=> D-Fructose 6-phosphate + Glyceraldehyde 3-phosphate | cytosol | 2.2.1.1 | 871585.3.peg.247 or 871585.3.peg.248 or 871585.3.peg.908 | -
EDA_R: 2-dehydro-3-deoxy-D-gluconate-6-phosphate | 2-Dehydro-3-deoxy-D-gluconate 6-phosphate <=> Glyceraldehyde 3-phosphate + Pyruvate | cytosol | - | 871585.3.peg.3392 | -
TKT1: Transketolase | alpha-D-Ribose 5-phosphate + D-xylulose 5-phosphate(2-) <=> Glyceraldehyde 3-phosphate + Sedoheptulose 7-phosphate | cytosol | 2.2.1.1 | 871585.3.peg.247 or 871585.3.peg.248 or 871585.3.peg.908 | -
GNK: gluconokinase | ATP + D-gluconate => 6-Phospho-D-gluconate + ADP + H+ | cytosol | 2.7.1.12 | g.3519.peg.2150 or g.3519.peg.2150 | -
EDD: 6-phosphogluconate dehydratase | 6-Phospho-D-gluconate => 2-Dehydro-3-deoxy-D-gluconate 6-phosphate + H2O | cytosol | 4.2.1.12 | 871585.3.peg.3391 | -
GNOXmq: beta-D-Glucose:quinone 1-oxoreductase (menaquinone) | beta D-glucose + Menaquinone 8 <=> Gluconolactone + Menaquinol 8 | cytosol | - | 871585.3.peg.2311 | -
GNOXuq: beta-D-Glucose:quinone 1-oxoreductase (ubiquinone) | beta D-glucose + Ubiquinone-8 <=> Gluconolactone + Ubiquinol-8 | cytosol | - | 871585.3.peg.2311 | -
PPM: Phosphopentomutase | alpha-D-Ribose 1-phosphate <=> alpha-D-Ribose 5-phosphate | cytosol | 5.4.2, 5.4.2.2, 5.4.2.7 | g.3519.peg.344 or g.3519.peg.461 | -
PRPPS: Phosphoribosylpyrophosphate Synthetase | ATP + alpha-D-Ribose 5-phosphate <=> AMP + H+ + 5-Phospho-alpha-D-ribose 1-diphosphate | cytosol | 2.7.6.1 | g.3519.peg.553 or g.3519.peg.3456 | -
RPI: Ribose-5-Phosphate Isomerase | alpha-D-Ribose 5-phosphate <=> D-ribulose 5-phosphate(2-) | cytosol | 5.3.1.6 | 871585.3.peg.1390 | -
RPE: Ribulose 5-Phosphate 3-Epimerase | D-ribulose 5-phosphate(2-) <=> D-xylulose 5-phosphate(2-) | cytosol | 5.1.3.1 | g.3519.peg.2532 | -
RBK: Ribokinase | ATP + D-ribose => ADP + H+ + alpha-D-Ribose 5-phosphate | cytosol | 2.7.1.15 | g.3519.peg.168 | -
RBK_D: D-Ribulokinase | ATP + D-ribulose => ADP + H+ + D-ribulose 5-phosphate(2-) | cytosol | - | g.3519.peg.109 | -